Alanine, aspartate and glutamate metabolism rn01100 Metabolic pathways rn01110 Biosynthesis of secondary metabolites rn01230 Biosynthesis of amino acids in an organism or community that the file does not name
Subsystem of model_with_databases_subs (diCenzo-Lab/011_2023_Soybean_FBA), a genome-scale metabolic model of an organism or community that the file does not name. It holds 3 reactions and 19 genes.

reaction | equation | compartment | EC | gene rule | PMID
Leave R ASNSYNB-RXN c | Leave_ATP + Leave_GLN + Leave_L-ASPARTATE + Leave_WATER => Leave_AMP + Leave_ASN + Leave_GLT + Leave_PPI + 2 Leave_PROTON | cytosol | - | Leave_GN7V-64627 or Leave_GN7V-65032 or Leave_GN7V-45656 or Leave_GN7V-47939 or Leave_GN7V-52289 or Leave_GN7V-53237 or Leave_GN7V-56809 or Leave_GN7V-60301 or Leave_GN7V-62859 | -
Root R ASNSYNB-RXN c | Root_ATP + Root_GLN + Root_L-ASPARTATE + Root_WATER => Root_AMP + Root_ASN + Root_GLT + Root_PPI + 2 Root_PROTON | cytosol | - | Root_GN7V-64627 or Root_GN7V-65032 or Root_GN7V-45656 or Root_GN7V-47939 or Root_GN7V-52289 or Root_GN7V-53237 or Root_GN7V-56809 or Root_GN7V-60301 or Root_GN7V-62859 | -
Nodule R ASNSYNB-RXN c | Nodule_ATP + Nodule_MNXM2 + Nodule_MNXM37 + Nodule_MNXM42 => Nodule_AMP + Nodule_MNXM147 + 2 Nodule_MNXM1 + Nodule_MNXM89557 + Nodule_PPI | cytosol | - | Nodule_GN7V-60301 | -